Nucleotide Salvage Pathway in an organism or community that the file does not name
Subsystem of GCF_017165195.1 (allons42/eBiota), a genome-scale metabolic model of an organism or community that the file does not name. It holds 106 reactions and 84 genes.
The model file names no subsystems; reactions are grouped by the subsystem or pathway that their identifiers have in BiGG, VMH, KEGG or MetaCyc, so a group may be only a fragment of its pathway.

- 2',3'-Cyclic UMP + H2O => 3'-UMP + H+ in the periplasm. 2',3'-cyclic-nucleotide phosphodiesterase (UMP) (periplasm) (EC 3.1.4.16), encoded by WP_206380742.1.
- 3'-UMP + H2O => Phosphate + Uridine in the periplasm. 3'-nucleotidase (UMP) (periplasm) (EC 3.1.3.6), encoded by WP_206380742.1.
- 2',3'-Cyclic CMP + H2O => 3'-cmp + H+ in the periplasm. 2',3'-cyclic-nucleotide phosphodiesterase (CMP) (periplasm) (EC 3.1.4.16), encoded by WP_206380742.1.
- 3'-cmp + H2O => Cytidine + Phosphate in the periplasm. 3'-nucleotidase (CMP) (periplasm) (EC 3.1.3.6), encoded by WP_206380742.1.
- 2',3'-Cyclic AMP + H2O => 3'-AMP + H+ in the periplasm. 2',3'-cyclic-nucleotide phosphodiesterase (AMP) (periplasm) (EC 3.1.4.16), encoded by WP_206380742.1.
- 3'-AMP + H2O => Adenosine + Phosphate in the periplasm. 3'-nucleotidase (AMP) (periplasm) (EC 3.1.3.6), encoded by WP_206380742.1.
- 2',3'-Cyclic GMP + H2O => 3'-GMP + H+ in the periplasm. 2',3'-cyclic-nucleotide phosphodiesterase (GMP) (periplasm) (EC 3.1.4.16), encoded by WP_206380742.1.
- 3'-GMP + H2O => Guanosine + Phosphate in the periplasm. 3'-nucleotidase (GMP) (periplasm) (EC 3.1.3.6), encoded by WP_206380742.1.
- AMP + ATP <=> 2 ADP in the cytosol. Adenylate kinase (EC 2.7.4.3), encoded by WP_006398497.1.
- AMP + GTP <=> ADP + GDP in the cytosol. Adentylate kinase (GTP) (EC 2.7.4.4), encoded by WP_006398497.1.
- ATP => CAMP + Diphosphate in the cytosol. Adenylate cyclase (EC 4.6.1.1), encoded by WP_006401489.1.
- CAMP + H2O => AMP + H+ in the cytosol. 3',5'-cyclic-nucleotide phosphodiesterase (EC 3.1.4.53), encoded by WP_193788453.1 or WP_206381012.1.
- ADPribose + H2O => AMP + 2 H+ + Alpha-D-Ribose 5-phosphate in the cytosol. ADPribose diphosphatase (EC 3.6.1.13), encoded by WP_088925543.1 or WP_206382214.1.
- AMP + H2O => Adenine + Alpha-D-Ribose 5-phosphate in the cytosol. AMP nucleosidase (EC 3.2.2.4), encoded by WP_006399438.1.
- Adenine + H+ + H2O => Hypoxanthine + Ammonium in the cytosol. Adenine deaminase (EC 3.5.4.2), encoded by WP_039220065.1 or WP_206381434.1 or WP_206382116.1.
- H2O + Hypoxanthine + NAD+ => H+ + NADH + Xanthine in the cytosol. Hypoxanthine dehydrogenase (EC 1.17.1.4), encoded by WP_006397045.1 or WP_006402717.1 or WP_006411088.1 or WP_060042269.1 or WP_105756653.1 or WP_105757108.1 or (WP_006414034.1 and WP_206380768.1) or (WP_012213640.1 and WP_206381798.1) or (WP_105782592.1 and WP_206382366.1) or (WP_200021804.1 and WP_206380768.1) or (WP_006414034.1 and WP_200021804.1 and WP_206380768.1).
- H2O + NAD+ + Xanthine => H+ + NADH + Urate in the cytosol. Xanthine dehydrogenase (EC 1.17.1.4), encoded by WP_006397045.1 or WP_006402717.1 or WP_006411088.1 or WP_060042269.1 or WP_105756653.1 or WP_105757108.1 or WP_206382145.1 or (WP_006414034.1 and WP_206380768.1) or (WP_012213640.1 and WP_206381798.1) or (WP_105782592.1 and WP_206382366.1) or (WP_200021804.1 and WP_206380768.1) or (WP_006414034.1 and WP_200021804.1 and WP_206380768.1).
- 5-Phospho-alpha-D-ribose 1-diphosphate + Xanthine => Diphosphate + Xanthosine 5'-phosphate in the cytosol. Xanthine phosphoribosyltransferase (EC 2.4.2.8), encoded by WP_206382305.1.
- H2O + Xanthosine 5'-phosphate => Phosphate + Xanthosine in the cytosol. 5'-nucleotidase (XMP) (EC 3.1.3.5), encoded by WP_006399894.1.
- Hypoxanthine + 5-Phospho-alpha-D-ribose 1-diphosphate => IMP + Diphosphate in the cytosol. Hypoxanthine phosphoribosyltransferase (Hypoxanthine) (EC 2.4.2.8), encoded by WP_006400411.1 or WP_206382305.1.
- H2O + IMP => Inosine + Phosphate in the cytosol. 5'-nucleotidase (IMP) (EC 3.1.3.5), encoded by WP_006399894.1.
- ATP + Inosine => ADP + H+ + IMP in the cytosol. Insosine kinase (EC 2.7.1.73), no gene assigned.
- Deoxyinosine + Phosphate <=> 2-Deoxy-D-ribose 1-phosphate + Hypoxanthine in the cytosol. Purine-nucleoside phosphorylase (Deoxyinosine) (EC 2.4.2.4), no gene assigned.
- Deoxyguanosine + Phosphate <=> 2-Deoxy-D-ribose 1-phosphate + Guanine in the cytosol. Purine-nucleoside phosphorylase (Deoxyguanosine) (EC 2.4.2.4), no gene assigned.
- Guanine + H+ + H2O => Ammonium + Xanthine in the cytosol. Guanine deaminase (EC 3.5.4.3), encoded by WP_048995319.1.
- Guanine + 5-Phospho-alpha-D-ribose 1-diphosphate => GMP + Diphosphate in the cytosol. Guanine phosphoribosyltransferase (EC 2.4.2.8), encoded by WP_006400411.1 or WP_206382305.1.
- ATP + GMP <=> ADP + GDP in the cytosol. Guanylate kinase (GMP:ATP) (EC 2.7.4.8), encoded by WP_006400784.1.
- GMP + H2O => Guanosine + Phosphate in the cytosol. 5'-nucleotidase (GMP) (EC 3.1.3.5), encoded by WP_006399894.1.
- ATP + Guanosine => ADP + GMP + H+ in the cytosol. Guanosine kinase (EC 2.7.1.73), no gene assigned.
- Adenine + 5-Phospho-alpha-D-ribose 1-diphosphate => AMP + Diphosphate in the cytosol. Adenine phosphoribosyltransferase (EC 2.4.2.8), encoded by WP_012212706.1.
- 2 ATP + H+ => P1,P4-Bis(5'-adenosyl) tetraphosphate + Diphosphate in the cytosol. Ap4A synthetase (EC 2.7.7), encoded by WP_006401946.1.
- P1,P4-Bis(5'-adenosyl) tetraphosphate + H2O => 2 ADP + 2 H+ in the cytosol. Ap4A hydrolase (EC 3.6.1.41), encoded by WP_006397314.1 or WP_206382382.1.
- ATP + H+ + H2O => ITP + Ammonium in the cytosol. ATP amine hydrolysis (spontaneous) (EC 3.5.4.18), spontaneous (no gene).
- AMP + ITP <=> ADP + IDP in the cytosol. Adentylate kinase (ITP), encoded by WP_006398497.1.
- H2O + ITP => H+ + IDP + Phosphate in the cytosol. Nucleoside-triphosphatase (ITP) (EC 3.6.1.5), encoded by WP_088925907.1.
- H2O + ITP => H+ + IMP + Diphosphate in the cytosol. Nucleoside triphosphate pyrophosphorylase (itp) (EC 3.6.1.8), encoded by WP_043279610.1.
- Cytosine + H+ + H2O => Ammonium + Uracil in the cytosol. Cytosine deaminase (EC 3.5.4.1), encoded by WP_006397477.1 or WP_006402694.1 or WP_206381208.1 or WP_206381591.1.
- H+ + NADH + O2 + Uracil => NAD+ + Ureidoacrylate peracid in the cytosol. Pyrimidine oxygenase, encoded by WP_105842813.1 or WP_206381468.1 or (WP_105842813.1 and WP_206381468.1).
- H2O + Ureidoacrylate peracid => Carbamate + H+ + Peroxyaminoacrylate in the cytosol. Peroxyureidoacrylate hydrolase (EC 3.5.1.110), encoded by WP_206381329.1.
- Carbamate + 2 H+ => CO2 + Ammonium in the cytosol. Carbamate deaminase (EC 4.2.1.104), spontaneous (no gene).
- NADH + Peroxyaminoacrylate => 3-Aminoacrylate + H2O + NAD+ in the cytosol. Peroxyaminoacrylate reductase, encoded by WP_006397454.1.
- 3-Aminoacrylate + H+ + H2O => Malonate semialdehyde + Ammonium in the cytosol. 3-aminoacrylate hydrolase (EC 3.5.1.-), encoded by WP_048804598.1 or WP_105836297.1.
- H+ + Malonate semialdehyde + NADPH => 3-Hydroxypropanoate + NADP+ in the cytosol. Malonic semialdehyde reductase (EC 1.1.1.298), encoded by WP_006401567.1.
- 5-Phospho-alpha-D-ribose 1-diphosphate + Uracil => Diphosphate + UMP in the cytosol. Uracil phosphoribosyltransferase (EC 2.4.2.9), encoded by WP_006406351.1 or WP_006413163.1.
- H2O + UMP => Phosphate + Uridine in the cytosol. 5'-nucleotidase (UMP) (EC 3.1.3.5), encoded by WP_006399894.1.
- GTP + Uridine => GDP + H+ + UMP in the cytosol. Uridine kinase (GTP:Uridine) (EC 2.7.1.48), no gene assigned.
- ATP + UMP <=> ADP + UDP in the cytosol. UMP kinase (EC 2.7.4.4), encoded by WP_006402648.1 or WP_006406242.1.
- ATP + CMP <=> ADP + CDP in the cytosol. Cytidylate kinase (CMP) (EC 2.7.4.25), encoded by WP_006406242.1.
- ATP + CDP <=> ADP + CTP in the cytosol. Nucleoside-diphosphate kinase (ATP:CDP) (EC 2.7.4.6), encoded by WP_006398497.1 or WP_006399902.1.
- CTP + H2O => CDP + H+ + Phosphate in the cytosol. Nucleoside-triphosphatase (CTP) (EC 3.6.1.5), encoded by WP_088925907.1.
- CDP + Reduced thioredoxin => DCDP + H2O + Oxidized thioredoxin in the cytosol. Ribonucleoside-diphosphate reductase (CDP) (EC 1.17.4.1), encoded by WP_006402348.1 or WP_006406435.1 or (WP_006400403.1 and WP_006407618.1).
- ATP + DCMP <=> ADP + DCDP in the cytosol. Cytidylate kinase (dCMP) (EC 2.7.4.25), encoded by WP_006406242.1.
- ATP + DCDP <=> ADP + DCTP in the cytosol. Nucleoside-diphosphate kinase (ATP:dCDP) (EC 2.7.4.6), encoded by WP_006398497.1 or WP_006399902.1.
- DCTP + H+ + H2O => DUTP + Ammonium in the cytosol. DCTP deaminase (EC 3.5.4.13), encoded by WP_006398615.1.
- DUTP + H2O => DUMP + H+ + Diphosphate in the cytosol. DUTP diphosphatase (EC 3.6.1.23), encoded by WP_006398532.1.
- DUMP + H2O => Deoxyuridine + Phosphate in the cytosol. 5'-nucleotidase (dUMP) (EC 3.1.3.89), encoded by WP_006399894.1.
- ATP + Deoxyuridine => ADP + DUMP + H+ in the cytosol. Deoxyuridine kinase (ATP:Deoxyuridine) (EC 2.7.1.21), no gene assigned.
- DUMP + 5,10-Methylenetetrahydrofolate => 7,8-Dihydrofolate + DTMP in the cytosol. Thymidylate synthase (EC 2.1.1.45), encoded by WP_039225218.1 or WP_206381631.1.
- ATP + DTMP <=> ADP + DTDP in the cytosol. DTMP kinase (EC 2.7.4.9), encoded by WP_035488251.1.
- ATP + DTDP <=> ADP + DTTP in the cytosol. Nucleoside-diphosphate kinase (ATP:dTDP) (EC 2.7.4.6), encoded by WP_006398497.1 or WP_006399902.1.
- DTMP + H2O => Phosphate + Thymidine in the cytosol. 5'-nucleotidase (dTMP) (EC 3.1.3.89), encoded by WP_006399894.1.
- ATP + Thymidine => ADP + DTMP + H+ in the cytosol. Thymidine kinase (ATP:thymidine) (EC 2.7.1.21), no gene assigned.
- ATP + DUMP <=> ADP + DUDP in the cytosol. Uridylate kinase (dUMP) (EC 2.7.4.9), encoded by WP_006402648.1 or WP_035488251.1.
- ATP + DUDP <=> ADP + DUTP in the cytosol. Nucleoside-diphosphate kinase (ATP:dUDP) (EC 2.7.4.6), encoded by WP_006398497.1 or WP_006399902.1.
- DCTP + H2O => DCMP + H+ + Diphosphate in the cytosol. Nucleoside triphosphate pyrophosphorylase (dctp) (EC 3.6.1.65), encoded by WP_006402155.1 or WP_206380491.1.
- DCMP + H2O => Deoxycytidine + Phosphate in the cytosol. 5'-nucleotidase (dCMP) (EC 3.1.3.89), encoded by WP_006399894.1.
- CDP + Glutaredoxin (reduced) => DCDP + Glutaredoxin (oxidized) + H2O in the cytosol. Ribonucleoside-diphosphate reductase (CDP) (glutaredoxin), encoded by WP_006398188.1 or WP_006400503.1.
- CTP + H2O => CMP + H+ + Diphosphate in the cytosol. Nucleoside triphosphate pyrophosphorylase (ctp) (EC 3.6.1.8), encoded by WP_006402155.1 or WP_206380491.1.
- CTP + Flavodoxin (reduced) - obsolete => DCTP + H2O + Flavodoxin (oxidized) - obsolete in the cytosol. Ribonucleoside-triphosphate reductase (CTP) (flavodoxin), encoded by WP_012214327.1.
- CTP + 2 Flavodoxin reduced + 2 H+ => DCTP + 2 Flavodoxin semi oxidized + H2O in the cytosol. Ribonucleoside-triphosphate reductase (CTP) (flavodoxin), encoded by WP_012214327.1.
- 2 GTP => 2 Diphosphate + Cyclic diguanosine monophosphate in the cytosol. Diguanylate cyclase, encoded by WP_006399754.1 or WP_006400438.1 or WP_006400439.1 or WP_006407050.1 or WP_043279064.1 or WP_059781216.1 or WP_206380465.1 or WP_206380763.1 or WP_206381486.1 or WP_206381898.1 or WP_206381950.1.
- GTP + H+ + H2O => Ammonium + XTP in the cytosol. GTP amine hydrolysis (spontaneous), spontaneous (no gene).
- H2O + XTP => H+ + Diphosphate + Xanthosine 5'-phosphate in the cytosol. Nucleoside triphosphate pyrophosphorylase (xtp) (EC 3.6.1.66), encoded by WP_043279610.1.
- H2O + 5-Phosphoguanylyl(3->5)guanosine => 2 GMP + H+ in the cytosol. Linear diguanylate phosphodiesterase, no gene assigned.
- ATP + GDP <=> ADP + GTP in the cytosol. Nucleoside-diphosphate kinase (ATP:GDP) (EC 2.7.4.6), encoded by WP_006398497.1 or WP_006399902.1.
- ATP + UDP <=> ADP + UTP in the cytosol. Nucleoside-diphosphate kinase (ATP:UDP) (EC 2.7.4.6), encoded by WP_006398497.1 or WP_006399902.1.
- UTP + Flavodoxin (reduced) - obsolete => DUTP + H2O + Flavodoxin (oxidized) - obsolete in the cytosol. Ribonucleoside-triphosphate reductase (UTP) (flavodoxin), encoded by WP_012214327.1.
- 2 Flavodoxin reduced + 2 H+ + UTP => DUTP + 2 Flavodoxin semi oxidized + H2O in the cytosol. Ribonucleoside-triphosphate reductase (UTP) (flavodoxin), encoded by WP_012214327.1.
- ATP + H+ + Nicotinate D-ribonucleotide <=> Deamino-NAD+ + Diphosphate in the cytosol. Nicotinate-nucleotide adenylyltransferase (EC 2.7.7.18), encoded by WP_206381163.1.
- DIMP + H2O => Deoxyinosine + Phosphate in the cytosol. 5'-nucleotidase (dIMP), encoded by WP_006399894.1.
- CMP + H2O => Cytidine + Phosphate in the cytosol. 5'-nucleotidase (CMP) (EC 3.1.3.91), encoded by WP_006399894.1.
- AMP + H2O => Adenosine + Phosphate in the cytosol. 5'-nucleotidase (AMP) (EC 3.1.3.5), encoded by WP_006399894.1.
- Adenosine + H+ + H2O => Inosine + Ammonium in the cytosol. Adenosine deaminase (EC 3.5.4.4), encoded by WP_006400756.1.
- Adenosine + ATP => ADP + AMP + H+ in the cytosol. Adenosine kinase (EC 2.7.1.74), encoded by WP_006398497.1 or WP_006400400.1.
- GTP + H2O => GDP + H+ + Phosphate in the cytosol. Nucleoside-triphosphatase (GTP) (EC 3.6.5.6), encoded by WP_088925907.1.
- GTP + H2O => GMP + H+ + Diphosphate in the cytosol. Nucleoside triphosphate pyrophosphorylase (gtp) (EC 3.6.1.8), encoded by WP_006400428.1.
- ADP + Reduced thioredoxin => DADP + H2O + Oxidized thioredoxin in the cytosol. Ribonucleoside-diphosphate reductase (ADP) (EC 1.17.4.1), encoded by WP_006402348.1 or WP_006406435.1 or (WP_006400403.1 and WP_006407618.1).
- ATP + DAMP <=> ADP + DADP in the cytosol. Deoxyadenylate kinase (EC 2.7.4.3), encoded by WP_006398497.1 or WP_206382349.1.
- ATP + DADP <=> ADP + DATP in the cytosol. Nucleoside-diphosphate kinase (ATP:dADP) (EC 2.7.4.6), encoded by WP_006398497.1 or WP_006399902.1.
- DATP + H2O => DAMP + H+ + Diphosphate in the cytosol. Nucleoside triphosphate pyrophosphorylase (datp) (EC 3.6.1.19), encoded by WP_012212731.1.
- DAMP + H2O => Deoxyadenosine + Phosphate in the cytosol. 5'-nucleotidase (dAMP) (EC 3.1.3.89), encoded by WP_006399894.1.
- Deoxyadenosine + H+ + H2O => Deoxyinosine + Ammonium in the cytosol. Deoxyadenosine deaminase (EC 3.5.4.4), encoded by WP_006400756.1.
- ADP + Glutaredoxin (reduced) => DADP + Glutaredoxin (oxidized) + H2O in the cytosol. Ribonucleoside-diphosphate reductase (ADP) (glutaredoxin), encoded by WP_006398188.1 or WP_006400503.1.
- GDP + Reduced thioredoxin => DGDP + H2O + Oxidized thioredoxin in the cytosol. Ribonucleoside-diphosphate reductase (GDP) (EC 1.17.4.1), encoded by WP_006402348.1 or WP_006406435.1 or (WP_006400403.1 and WP_006407618.1).
- ATP + DGMP <=> ADP + DGDP in the cytosol. Deoxyguanylate kinase (dGMP:ATP) (EC 2.7.4.8), encoded by WP_006400784.1.
- ATP + DGDP <=> ADP + DGTP in the cytosol. Nucleoside-diphosphate kinase (ATP:dGDP) (EC 2.7.4.6), encoded by WP_006398497.1 or WP_006399902.1.
- DGTP + H2O => DGMP + H+ + Diphosphate in the cytosol. Nucleoside triphosphate pyrophosphorylase (dgtp) (EC 3.6.1.19), encoded by WP_006400428.1.
- DGMP + H2O => Deoxyguanosine + Phosphate in the cytosol. 5'-nucleotidase (dGMP) (EC 3.1.3.89), encoded by WP_006399894.1.
- DGTP + H2O => Deoxyguanosine + Inorganic triphosphate in the cytosol. Nucleoside triphosphate tripolyhydrolase (EC 3.1.5.1), encoded by WP_006400617.1.
- GDP + Glutaredoxin (reduced) => DGDP + Glutaredoxin (oxidized) + H2O in the cytosol. Ribonucleoside-diphosphate reductase (GDP) (glutaredoxin), encoded by WP_006398188.1 or WP_006400503.1.
- Reduced thioredoxin + UDP => DUDP + H2O + Oxidized thioredoxin in the cytosol. Ribonucleoside-diphosphate reductase (UDP) (EC 1.17.4.1), encoded by WP_006402348.1 or WP_006406435.1 or (WP_006400403.1 and WP_006407618.1).
- Glutaredoxin (reduced) + UDP => DUDP + Glutaredoxin (oxidized) + H2O in the cytosol. Ribonucleoside-diphosphate reductase (UDP) (glutaredoxin), encoded by WP_006398188.1 or WP_006400503.1.
- ATP + Flavodoxin (reduced) - obsolete => DATP + H2O + Flavodoxin (oxidized) - obsolete in the cytosol. Ribonucleoside-triphosphate reductase (ATP) (flavodoxin), encoded by WP_012214327.1.
- ATP + 2 Flavodoxin reduced + 2 H+ => DATP + 2 Flavodoxin semi oxidized + H2O in the cytosol. Ribonucleoside-triphosphate reductase (ATP) (flavodoxin), encoded by WP_012214327.1.
- GTP + Flavodoxin (reduced) - obsolete => DGTP + H2O + Flavodoxin (oxidized) - obsolete in the cytosol. Ribonucleoside-triphosphate reductase (GTP) (flavodoxin), encoded by WP_012214327.1.
- 2 Flavodoxin reduced + GTP + 2 H+ => DGTP + 2 Flavodoxin semi oxidized + H2O in the cytosol. Ribonucleoside-triphosphate reductase (GTP) (flavodoxin), encoded by WP_012214327.1.